One subsystem of SRR9206317.asm1 (Gibbons-Lab/2021_microbiome_course_data), a genome-scale metabolic model of an organism or community that the file does not name: 18 reactions and 16 genes.
The model file names no subsystems; reactions are grouped by the subsystem or pathway that their identifiers have in BiGG, VMH, KEGG or MetaCyc, so a group may be only a fragment of its pathway.

1. 3-deoxy-D-arabino-heptulosonate 7-phosphate synthetase, EC 2.5.1.54
   D-Erythrose 4-phosphate + H2O + Phosphoenolpyruvate -> 2-Dehydro-3-deoxy-D-arabino-heptonate 7-phosphate + Phosphate  (cytosol)
   Genes: k141_6_188

2. 3-dehydroquinate synthase, EC 4.2.3.4
   2-Dehydro-3-deoxy-D-arabino-heptonate 7-phosphate -> 3-Dehydroquinate + Phosphate  (cytosol)
   Genes: k141_60_91

3. 3-dehydroquinate dehydratase, irreversible, EC 4.2.1.10
   3-Dehydroquinate -> 3-Dehydroshikimate + H2O  (cytosol)
   Genes: k141_11_56 or k141_60_91 or k141_6_109

4. Shikimate dehydrogenase, EC 1.1.1.25, 1.1.1.282
   3-Dehydroshikimate + H+ + NADPH <-> NADP+ + Shikimate  (cytosol)
   Genes: k141_59_40 or k141_60_91

5. Shikimate kinase, EC 2.7.1.71
   ATP + Shikimate -> ADP + H+ + Shikimate 5-phosphate  (cytosol)
   Genes: k141_22_174 or k141_60_91

6. 3-phosphoshikimate 1-carboxyvinyltransferase, EC 2.5.1.19
   Phosphoenolpyruvate + Shikimate 5-phosphate <-> 5-O-(1-Carboxyvinyl)-3-phosphoshikimate + Phosphate  (cytosol)
   Genes: k141_11_18 or k141_60_91

7. Chorismate synthase, EC 4.2.3.5
   5-O-(1-Carboxyvinyl)-3-phosphoshikimate -> Chorismate + Phosphate  (cytosol)
   Genes: k141_11_17

8. Chorismate mutase, EC 5.4.99.5
   Chorismate -> Prephenate  (cytosol)
   Genes: k141_6_187 or k141_6_188

9. Prephenate dehydrogenase, EC 1.3.1.12
   NAD+ + Prephenate -> 3-(4-Hydroxyphenyl)pyruvate + CO2 + NADH  (cytosol)
   Genes: k141_11_18 or k141_25_11

10. Tyrosine transaminase, EC 2.6.1.1, 2.6.1.5, 2.6.1.57, 2.6.1.9
   2-Oxoglutarate + L-Tyrosine <-> 3-(4-Hydroxyphenyl)pyruvate + L-Glutamate  (cytosol)
   Genes: k141_0_124 or k141_22_30 or k141_43_24 or k141_43_40

11. Phenylalanine transaminase, EC 2.6.1.1, 2.6.1.5, 2.6.1.57, 2.6.1.9
   2-Oxoglutarate + L-Phenylalanine <-> L-Glutamate + Phenylpyruvate  (cytosol)
   Genes: k141_0_124 or k141_22_30 or k141_43_24 or k141_43_40

12. Prephenate dehydratase, EC 4.2.1.51, 4.2.1.91
   H+ + Prephenate -> CO2 + H2O + Phenylpyruvate  (cytosol)
   Genes: k141_6_187

13. Anthranilate phosphoribosyltransferase, EC 2.4.2.18
   Anthranilate + 5-Phospho-alpha-D-ribose 1-diphosphate -> Diphosphate + N-(5-Phospho-D-ribosyl)anthranilate  (cytosol)

14. Phosphoribosylanthranilate isomerase (irreversible), EC 5.3.1.24
   N-(5-Phospho-D-ribosyl)anthranilate -> 1-(2-Carboxyphenylamino)-1-deoxy-D-ribulose 5-phosphate  (cytosol)

15. Indole-3-glycerol-phosphate synthase, EC 4.1.1.48
   1-(2-Carboxyphenylamino)-1-deoxy-D-ribulose 5-phosphate + H+ -> C'-(3-Indolyl)-glycerol 3-phosphate + CO2 + H2O  (cytosol)

16. Tryptophan synthase (indoleglycerol phosphate), EC 4.2.1.20
   C'-(3-Indolyl)-glycerol 3-phosphate + L-Serine -> Glyceraldehyde 3-phosphate + H2O + L-Tryptophan  (cytosol)

17. Tryptophanase (L-tryptophan), EC 4.1.99.1
   H2O + L-Tryptophan <-> Indole + Ammonium + Pyruvate  (cytosol)
   Genes: k141_33_8

18. Tryptophan synthase (indole), EC 4.2.1.122, 4.2.1.20
   Indole + L-Serine -> H2O + L-Tryptophan  (cytosol)
   Genes: k141_59_68

Genes: k141_6_187, k141_6_188, k141_11_17, k141_60_91, k141_11_56, k141_6_109, k141_0_124, k141_22_30, k141_43_24, k141_43_40, k141_11_18, k141_25_11, k141_59_40, k141_22_174, k141_33_8, k141_59_68

Subsystem: Tyrosine, Tryptophan, and Phenylalanine Metabolism